# Vitamin B6 metabolism - Listeria monocytogenes SLCC2372 (serotype 1/2c)
KEGG pathway lmx00750
Organism: Listeria monocytogenes SLCC2372 (serotype 1/2c) (Prokaryotes > Bacteria > Bacilli > Listeria)
The steps and any description are KEGG's general ones. This genome's genes are matched to them by orthology.
Class: Metabolism > Metabolism of cofactors and vitamins

Reactions:
- 2-Oxo-3-hydroxy-4-phosphobutanoate <=> O-Phospho-4-hydroxy-L-threonine. O-Phospho-4-hydroxy-L-threonine + 2-Oxoglutarate <=> 2-Oxo-3-hydroxy-4-phosphobutanoate + L-Glutamate (R05085, EC 2.6.1.52). Catalysed by phosphoserine aminotransferase: serC (LMOSLCC2372_2905).
- D-Ribose 5-phosphate + D-Glyceraldehyde 3-phosphate + L-Glutamine => Pyridoxal phosphate. D-Ribose 5-phosphate + D-Glyceraldehyde 3-phosphate + L-Glutamine <=> Pyridoxal phosphate + L-Glutamate + 3 H2O + Orthophosphate (R10089, EC 4.3.3.6). Catalysed by pyridoxal 5'-phosphate synthase pdxS subunit: pdxS (LMOSLCC2372_2168); pyridoxal 5'-phosphate synthase pdxT subunit: LMOSLCC2372_2169.
- O-Phospho-4-hydroxy-L-threonine => 4-Hydroxy-L-threonine. O-Phospho-4-hydroxy-L-threonine + H2O <=> 4-Hydroxy-L-threonine + Orthophosphate (R05086, EC 4.2.3.1). Catalysed by threonine synthase: thrC (LMOSLCC2372_2610).
- Pyridoxal => Pyridoxal phosphate. ATP + Pyridoxal <=> ADP + Pyridoxal phosphate (R00174, EC 2.7.1.35). Catalysed by pyridoxine kinase: thiD-2 (LMOSLCC2372_0672).
- Pyridoxine => Pyridoxine phosphate. ATP + Pyridoxine <=> ADP + Pyridoxine phosphate (R01909, EC 2.7.1.35). Catalysed by pyridoxine kinase: thiD-2.
- Pyridoxamine => Pyridoxamine phosphate. ATP + Pyridoxamine <=> ADP + Pyridoxamine phosphate (R02493, EC 2.7.1.35). Catalysed by pyridoxine kinase: thiD-2.

Modules complete in this genome:
- Pyridoxal phosphate biosynthesis, R5P + glyceraldehyde-3P + glutamine => pyridoxal-P (M00916)
